# Lysine biosynthesis - Pseudomonas aeruginosa c7447m
KEGG pathway paec00300
Organism: Pseudomonas aeruginosa c7447m (Prokaryotes > Bacteria > other Gammaproteobacteria > Pseudomonas)
Genes are placed on KEGG's reference pathway by orthology. The organism may not use every step.
Class: Metabolism > Amino acid metabolism

Lysine biosynthesis, succinyl-DAP pathway, aspartate => lysine (module M00016, complete in this genome)
(1) L-Aspartate => 4-Phospho-L-aspartate. ATP + L-Aspartate <=> ADP + 4-Phospho-L-aspartate (R00480, EC 2.7.2.4). Catalysed by aspartate kinase: M802_928.
(2) 4-Phospho-L-aspartate => L-Aspartate 4-semialdehyde. L-Aspartate 4-semialdehyde + Orthophosphate + NADP+ <=> 4-Phospho-L-aspartate + NADPH + H+ (R02291, EC 1.2.1.11). Catalysed by aspartate-semialdehyde dehydrogenase: asd (M802_3224).
(3) L-Aspartate 4-semialdehyde => (2S,4S)-4-Hydroxy-2,3,4,5-tetrahydrodipicolinate. L-Aspartate 4-semialdehyde + Pyruvate <=> (2S,4S)-4-Hydroxy-2,3,4,5-tetrahydrodipicolinate + H2O (R10147, EC 4.3.3.7). Catalysed by 4-hydroxy-tetrahydrodipicolinate synthase: dapA (M802_1040), M802_228, M802_4318.
(4) (2S,4S)-4-Hydroxy-2,3,4,5-tetrahydrodipicolinate => 2,3,4,5-Tetrahydrodipicolinate. 2,3,4,5-Tetrahydrodipicolinate + NAD+ + H2O <=> (2S,4S)-4-Hydroxy-2,3,4,5-tetrahydrodipicolinate + NADH + H+ (R04198, EC 1.17.1.8). Catalysed by 4-hydroxy-tetrahydrodipicolinate reductase: dapB (M802_4922). Alternatively: 2,3,4,5-Tetrahydrodipicolinate + NADP+ + H2O <=> (2S,4S)-4-Hydroxy-2,3,4,5-tetrahydrodipicolinate + NADPH + H+ (R04199, EC 1.17.1.8). Catalysed by 4-hydroxy-tetrahydrodipicolinate reductase: dapB.
(5) 2,3,4,5-Tetrahydrodipicolinate => N-Succinyl-2-L-amino-6-oxoheptanedioate. Succinyl-CoA + 2,3,4,5-Tetrahydrodipicolinate + H2O <=> CoA + N-Succinyl-2-L-amino-6-oxoheptanedioate (R04365, EC 2.3.1.117). Catalysed by 2,3,4,5-tetrahydropyridine-2,6-dicarboxylate N-succinyltransferase: dapD (M802_3787).
(6) N-Succinyl-2-L-amino-6-oxoheptanedioate <=> N-Succinyl-LL-2,6-diaminoheptanedioate. N-Succinyl-LL-2,6-diaminoheptanedioate + 2-Oxoglutarate <=> N-Succinyl-2-L-amino-6-oxoheptanedioate + L-Glutamate (R04475, EC 2.6.1.17). Catalysed by acetylornithine/N-succinyldiaminopimelate aminotransferase: M802_542; N-succinyldiaminopimelate aminotransferase: dapC (M802_3780).
(7) N-Succinyl-LL-2,6-diaminoheptanedioate => LL-2,6-Diaminoheptanedioate. N-Succinyl-LL-2,6-diaminoheptanedioate + H2O <=> Succinate + LL-2,6-Diaminoheptanedioate (R02734, EC 3.5.1.18). Catalysed by succinyl-diaminopimelate desuccinylase: dapE (M802_1196).
(8) LL-2,6-Diaminoheptanedioate <=> meso-2,6-Diaminoheptanedioate (R02735, EC 5.1.1.7). Catalysed by diaminopimelate epimerase: dapF (M802_5456).
(9) meso-2,6-Diaminoheptanedioate => L-Lysine. meso-2,6-Diaminoheptanedioate <=> L-Lysine + CO2 (R00451, EC 4.1.1.20). Catalysed by diaminopimelate decarboxylase: lysA (M802_5455).

Further reactions
  2-Oxoadipate <=> L-2-Aminoadipate. L-2-Aminoadipate + 2-Oxoglutarate <=> 2-Oxoadipate + L-Glutamate (R01939, EC 2.6.1.39). Catalysed by 2-aminoadipate transaminase: lysN (M802_1697).
  meso-2,6-Diaminoheptanedioate => UDP-N-acetylmuramoyl-L-alanyl-gamma-D-glutamyl-meso-2,6-diaminopimelate. ATP + UDP-N-acetylmuramoyl-L-alanyl-D-glutamate + meso-2,6-Diaminoheptanedioate <=> ADP + Orthophosphate + UDP-N-acetylmuramoyl-L-alanyl-gamma-D-glutamyl-meso-2,6-diaminopimelate (R02788, EC 6.3.2.13). Catalysed by UDP-N-acetylmuramoyl-L-alanyl-D-glutamate--2,6-diaminopimelate ligase: murE (M802_4560).
  UDP-N-acetylmuramoyl-L-alanyl-gamma-D-glutamyl-meso-2,6-diaminopimelate => UDP-N-acetylmuramoyl-L-alanyl-D-glutamyl-6-carboxy-L-lysyl-D-alanyl-D-alanine. ATP + UDP-N-acetylmuramoyl-L-alanyl-gamma-D-glutamyl-meso-2,6-diaminopimelate + D-Alanyl-D-alanine <=> ADP + Orthophosphate + UDP-N-acetylmuramoyl-L-alanyl-D-glutamyl-6-carboxy-L-lysyl-D-alanyl-D-alanine (R04617, EC 6.3.2.10). Catalysed by UDP-N-acetylmuramoyl-tripeptide--D-alanyl-D-alanine ligase: murF (M802_4559).
  L-Homoserine <=> L-Aspartate 4-semialdehyde. L-Homoserine + NAD+ <=> L-Aspartate 4-semialdehyde + NADH + H+ (R01773, EC 1.1.1.3). Catalysed by homoserine dehydrogenase: M802_3857.
  L-Homoserine <=> L-Aspartate 4-semialdehyde. L-Homoserine + NADP+ <=> L-Aspartate 4-semialdehyde + NADPH + H+ (R01775, EC 1.1.1.3). Catalysed by homoserine dehydrogenase: M802_3857.

Compounds on the reference map, across all species
Acetyl-CoA; 2-Oxoglutarate; L-Lysine; L-Aspartate; L-Homoserine; 2-Oxoadipate; L-Aspartate 4-semialdehyde; N6-(L-1,3-Dicarboxypropyl)-L-lysine; LL-2,6-Diaminoheptanedioate; meso-2,6-Diaminoheptanedioate; L-2-Aminoadipate; (R)-2-Hydroxybutane-1,2,4-tricarboxylate; 4-Phospho-L-aspartate; L-2-Amino-6-oxoheptanedioate; 2,3,4,5-Tetrahydrodipicolinate; (Z)-But-1-ene-1,2,4-tricarboxylate; L-2-Aminoadipate 6-semialdehyde; N6-Acetyl-LL-2,6-diaminoheptanedioate; N-Succinyl-LL-2,6-diaminoheptanedioate; N-Succinyl-2-L-amino-6-oxoheptanedioate; UDP-N-acetylmuramoyl-L-alanyl-gamma-D-glutamyl-meso-2,6-diaminopimelate; UDP-N-acetylmuramoyl-L-alanyl-D-glutamyl-6-carboxy-L-lysyl-D-alanyl-D-alanine; alpha-Aminoadipoyl-S-acyl enzyme; N-Acetyl-L-2-amino-6-oxopimelate; L-2-Aminoadipate adenylate; Homoisocitrate; L-Pyrrolysine; LysW-gamma-L-alpha-aminoadipate; LysW-gamma-L-alpha-aminoadipyl 6-phosphate; LysW-gamma-L-alpha-aminoadipate 6-semialdehyde; LysW-gamma-L-lysine; (2S,4S)-4-Hydroxy-2,3,4,5-tetrahydrodipicolinate; (2R,3R)-3-Methylornithine; (2R,3R)-3-Methylornithinyl-N6-lysine; (2R,3R)-3-Methylglutamyl-5-semialdehyde-N6-lysine

Modules complete in this genome
  Lysine biosynthesis, succinyl-DAP pathway, aspartate => lysine (M00016)

Related pathways
  Glycolysis / Gluconeogenesis; Citrate cycle (TCA cycle); Alanine, aspartate and glutamate metabolism; Glycine, serine and threonine metabolism; Lysine degradation; Peptidoglycan biosynthesis; Pyruvate metabolism
